Fluorobenzoate degradation in Escherichia coli DEC14C
Subsystem of AGORA2 Escherichia coli DEC14C, a genome-scale metabolic model of Escherichia coli DEC14C, version 2.01. It holds 3 reactions and 1 gene.

1. 3-fluorocyclohexadiene-cis,cis-1,2-diol-1-carboxylate:NAD+oxidoreductase (decarboxylating) (3FCHDCOR)
   3-Fluorocyclohexadiene-cis,cis-1,2-diol-1-carboxylate + NAD+ → 3-Fluorocatechol + CO2 + NADH  (cytosol)
   Genes: WP_000347639.1

2. 4-fluorocyclohexadiene-cis,cis-1,2-diol-1-carboxylate:NAD+oxidoreductase (decarboxylating) (4FCHDCOR)
   4-Fluorocyclohexadiene-cis,cis-1,2-diol-1-carboxylate + NAD+ ⇌ 4-Fluorocatechol + CO2 + NADH  (cytosol)
   Genes: WP_000347639.1

3. 5-Fluorocyclohexadiene-cis,cis-1,2-diol-1-carboxylate:NAD+oxidoreductase (decarboxylating) (5FCHDCOR)
   5-Fluorocyclohexadiene-cis,cis-1,2-diol-1-carboxylate + NAD+ ⇌ 4-Fluorocatechol + CO2 + NADH  (cytosol)
   Genes: WP_000347639.1